Fatty acid synthesis in an organism or community that the file does not name
Subsystem of MODEL1603150001 (MetabolicXploration/MetXNetHub.jl), a genome-scale metabolic model of an organism or community that the file does not name. It holds 5 reactions and 4 genes.

1. fatty acyl-CoA synthase (n-C8:0CoA), lumped reaction (FAS80COA_L), EC 2.3.1.86
   9 H+ + acetyl-CoA(4-) + 6 NADPH(4-) + 3 malonyl-CoA(5-) → 6 NADP(3-) + 3 CO2 + octanoyl-CoA(4-) + 3 H2O + 3 coenzyme A(4-)  (cytoplasm)
   Genes: g3594

2. fatty acyl-CoA synthase (n-C10:0CoA) (FAS100COA), EC 2.3.1.86
   3 H+ + octanoyl-CoA(4-) + 2 NADPH(4-) + malonyl-CoA(5-) → 2 NADP(3-) + CO2 + H2O + coenzyme A(4-) + decanoyl-CoA(4-)  (cytoplasm)
   Genes: (((g14416 and g15829) and g21308) and g3594) or g3594

3. fatty-acyl-CoA synthase (n-C12:0CoA) (FAS120COA), EC 2.3.1.86
   3 H+ + 2 NADPH(4-) + malonyl-CoA(5-) + decanoyl-CoA(4-) → 2 NADP(3-) + CO2 + H2O + coenzyme A(4-) + lauroyl-CoA(4-)  (cytoplasm)
   Genes: (((g14416 and g15829) and g21308) and g3594) or g3594

4. fatty-acyl-CoA synthase (n-C14:0CoA) (FAS140COA), EC 2.3.1.86
   3 H+ + 2 NADPH(4-) + malonyl-CoA(5-) + lauroyl-CoA(4-) → 2 NADP(3-) + CO2 + H2O + myristoyl-CoA(4-) + coenzyme A(4-)  (cytoplasm)
   Genes: (((g14416 and g15829) and g21308) and g3594) or g3594

5. fatty-acyl-CoA synthase (n-C16:0CoA) (FAS160COA), EC 2.3.1.86
   3 H+ + 2 NADPH(4-) + myristoyl-CoA(4-) + malonyl-CoA(5-) → 2 NADP(3-) + CO2 + palmitoyl-CoA(4-) + H2O + coenzyme A(4-)  (cytoplasm)
   Genes: (((g14416 and g15829) and g21308) and g3594) or g3594